One subsystem of modelSCE_HSA (edkerk/pcSecYeastSpecies), a genome-scale metabolic model of Saccharomyces cerevisiae S288C: 9745 reactions and 290 genes (part 31 of 40).
The model file names no subsystems; reactions are grouped by the subsystem or pathway that their identifiers have in BiGG, VMH, KEGG or MetaCyc, so a group may be only a fragment of its pathway.

7446. YOR071C_Survaliancecplx formation of misfoled protein_Yos9p_Hrd1p_Hrd3p
   8 Ubiquitin_for_Transfer [cytoplasm] + YOR071C_misf_G5 [endoplasmic reticulum] => 8 Ubiquitin [cytoplasm] + YOR071C_misf_G6 [cytoplasm]

7447. YOR071C_COPII_common_ERGLA_Sec12p_Sar1p_Sec23p_Sec24p_Erv29p COPII formation
   YOR071C_COP_coated [endoplasmic reticulum] => YOR071C_COP_coated [cytoplasm]

7448. YOR071C_COPII_common_ERGLA_Ypt1p_Uso1p_bug1p_Bet3p_Bet5p_Trs20p_Trs23p_Trs31p_Trs33p COPII fusion
   H2O [cytoplasm] + GTP [cytoplasm] + YOR071C_COP_coated [cytoplasm] => H+ [cytoplasm] + phosphate [cytoplasm] + GDP [cytoplasm] + YOR071C [Golgi]

7449. YOR071C mature LDSV Arf1p Sec3p Sec5p Sec6p Sec8p Sec10p Sec15p Exo70p Exo84p Sec4p Chc1p Clc1p
   H2O [cytoplasm] + GTP [cytoplasm] + YOR071C_mature [Golgi] => H+ [cytoplasm] + phosphate [cytoplasm] + GDP [cytoplasm] + YOR071C_folding [cell envelope]

7450. r_1270_2_complex_formation
   YOR071C_folding [cell envelope] => r_1270_2_complex [cytoplasm]

7451. Importing YOR074C into n
   YOR074C_peptide [cytoplasm] => YOR074C_peptide [nucleus]

7452. export YOR074C subunit from n
   YOR074C_subunit [nucleus] => YOR074C_subunit [cytoplasm]

7453. YOR081C_Post_translation_PSTA_sec_BIP_NEFS_complex
   19 H2O [cytoplasm] + 19 ATP [cytoplasm] + YOR081C_translocate_3 [cytoplasm] => 19 H+ [cytoplasm] + 19 phosphate [cytoplasm] + 19 ADP [cytoplasm] + YOR081C [endoplasmic reticulum]

7454. YOR081C_M9_Survaliancecplx formation of misfoled protein_Yos9p_Hrd1p_Hrd3p
   8 Ubiquitin_for_Transfer [cytoplasm] + YOR081C_M9_misf_G5 [endoplasmic reticulum] => 8 Ubiquitin [cytoplasm] + YOR081C_M9_misf_G6 [cytoplasm]

7455. YOR081C M9 ERAD sec Dsk2p Rad23p Png1p Uba1p complex
   YOR081C_M9_misf_G6 [cytoplasm] => 20 N-acetyl-alpha-D-glucosamine 1-phosphate [cytoplasm] + 70 D-mannose [endoplasmic reticulum] + YOR081C_misfolding [cytoplasm]

7456. YOR081C_M8_COPII_common_ERGLA_Sec12p_Sar1p_Sec23p_Sec24p_Erv29p COPII formation
   YOR081C_M8_COP_coated [endoplasmic reticulum] => YOR081C_M8_COP_coated [cytoplasm]

7457. YOR081C_M8_COPII_common_ERGLA_Ypt1p_Uso1p_bug1p_Bet3p_Bet5p_Trs20p_Trs23p_Trs31p_Trs33p COPII fusion
   H2O [cytoplasm] + GTP [cytoplasm] + YOR081C_M8_COP_coated [cytoplasm] => H+ [cytoplasm] + phosphate [cytoplasm] + GDP [cytoplasm] + YOR081C_M8 [Golgi]

7458. YOR081C M8 GNG G4 mature transportFromGolgiToOthercompartment
   YOR081C_M8_GNG_G4_mature [Golgi] => YOR081C_folding [cytoplasm]

7459. Importing YOR095C into n
   YOR095C_peptide [cytoplasm] => YOR095C_peptide [nucleus]

7460. export YOR095C subunit from n
   YOR095C_subunit [nucleus] => YOR095C_subunit [cytoplasm]

7461. YOR099W Signal peptidase
   H2O [cytoplasm] + YOR099W_translocate_3 [cytoplasm] => YOR099W [endoplasmic reticulum] + YOR099W_sp [endoplasmic reticulum]

7462. YOR099W_export sp to cytosol
   YOR099W_sp [endoplasmic reticulum] => YOR099W_sp [cytoplasm]

7463. YOR099W_M9_Survaliancecplx formation of misfoled protein_Yos9p_Hrd1p_Hrd3p
   8 Ubiquitin_for_Transfer [cytoplasm] + YOR099W_M9_misf_G5 [endoplasmic reticulum] => 8 Ubiquitin [cytoplasm] + YOR099W_M9_misf_G6 [cytoplasm]

7464. YOR099W M9 ERAD sec Dsk2p Rad23p Png1p Uba1p complex
   YOR099W_M9_misf_G6 [cytoplasm] => 2 N-acetyl-alpha-D-glucosamine 1-phosphate [cytoplasm] + 7 D-mannose [endoplasmic reticulum] + YOR099W_misfolding [cytoplasm]

7465. YOR099W_M8_COPII_common_ERGLA_Sec12p_Sar1p_Sec23p_Sec24p_Erv29p COPII formation
   YOR099W_M8_COP_coated [endoplasmic reticulum] => YOR099W_M8_COP_coated [cytoplasm]

7466. YOR099W_M8_COPII_common_ERGLA_Ypt1p_Uso1p_bug1p_Bet3p_Bet5p_Trs20p_Trs23p_Trs31p_Trs33p COPII fusion
   H2O [cytoplasm] + GTP [cytoplasm] + YOR099W_M8_COP_coated [cytoplasm] => H+ [cytoplasm] + phosphate [cytoplasm] + GDP [cytoplasm] + YOR099W_M8 [Golgi]

7467. YOR099W M8 GNG G4 mature transportFromGolgiToOthercompartment
   YOR099W_M8_GNG_G4_mature [Golgi] => YOR099W_folding [Golgi membrane]

7468. r_0192_7_complex_formation
   YOR099W_folding [Golgi membrane] => r_0192_7_complex [cytoplasm]

7469. Importing YOR100C into m
   YOR100C_peptide [cytoplasm] => YOR100C_peptide [mitochondrion]

7470. export YOR100C subunit from m
   YOR100C_subunit [mitochondrion] => YOR100C_subunit [cytoplasm]

7471. Importing YOR108W into m
   YOR108W_peptide [cytoplasm] => YOR108W_peptide [mitochondrion]

7472. export YOR108W subunit from m
   YOR108W_subunit [mitochondrion] => YOR108W_subunit [cytoplasm]

7473. Importing YOR125C into m
   YOR125C_peptide [cytoplasm] => YOR125C_peptide [mitochondrion]

7474. export YOR125C subunit from m
   YOR125C_subunit [mitochondrion] => YOR125C_subunit [cytoplasm]

7475. Importing YOR130C into m
   YOR130C_peptide [cytoplasm] => YOR130C_peptide [mitochondrion]

7476. export YOR130C subunit from m
   YOR130C_subunit [mitochondrion] => YOR130C_subunit [cytoplasm]

7477. Importing YOR136W into m
   YOR136W_peptide [cytoplasm] => YOR136W_peptide [mitochondrion]

7478. export YOR136W subunit from m
   YOR136W_subunit [mitochondrion] => YOR136W_subunit [cytoplasm]

7479. Importing YOR142W into m
   YOR142W_peptide [cytoplasm] => YOR142W_peptide [mitochondrion]

7480. export YOR142W subunit from m
   YOR142W_subunit [mitochondrion] => YOR142W_subunit [cytoplasm]

7481. YOR149C Signal peptidase
   H2O [cytoplasm] + YOR149C_translocate_3 [cytoplasm] => YOR149C [endoplasmic reticulum] + YOR149C_sp [endoplasmic reticulum]

7482. YOR149C_export sp to cytosol
   YOR149C_sp [endoplasmic reticulum] => YOR149C_sp [cytoplasm]

7483. YOR149C_GPI_removes the acyl chain from the inositol_Bst1p
   YOR149C_GPI_G1 [endoplasmic reticulum] => palmitate [endoplasmic reticulum membrane] + YOR149C_GPI_G2 [endoplasmic reticulum]

7484. YOR149C GPI G6 M9 ERADM sec Sbh1p Sss1p Ssh1p Cdc48p Ubx2p Ufd1p Npl4p complex
   8 Ubiquitin_for_Transfer [cytoplasm] + YOR149C_GPI_G6_M9_misf_G5 [endoplasmic reticulum] => 8 Ubiquitin [cytoplasm] + YOR149C_GPI_G6_M9_misf_G6 [cytoplasm]

7485. YOR149C GPI G6 M9 ERAD sec Dsk2p Rad23p Png1p Uba1p complex
   YOR149C_GPI_G6_M9_misf_G6 [cytoplasm] => 4 N-acetyl-alpha-D-glucosamine 1-phosphate [cytoplasm] + 14 D-mannose [endoplasmic reticulum] + YOR149C_misfolding [cytoplasm]

7486. YOR149C_GPI_G6_M8_COPII_GPI_ERGLB_Sec13p_Sec31p_Sec16p_Sed4p_Sec5p_Sec17p COPII formation
   YOR149C_GPI_G6_M8_GPI_G1_COP [endoplasmic reticulum] => YOR149C_GPI_G6_M8_GPI_G2_COP [cytoplasm]

7487. YOR149C_GPI_G6_M8_COPII_GPI_ERGLB_Ypt1p_Uso1p_bug1p_Bet3p_Bet5p_Trs20p_Trs23p_Trs31p_Trs33p COPII fusion
   H2O [cytoplasm] + GTP [cytoplasm] + YOR149C_GPI_G6_M8_GPI_G2_COP [cytoplasm] => H+ [cytoplasm] + phosphate [cytoplasm] + GDP [cytoplasm] + YOR149C_GPI_G6_M8 [Golgi]

7488. YOR149C GPI G6 M8 GNG G4 mature GLER COPI formation Arf1p Gea1p Gea2p Rer1p Erd2p Cop1p Sec26p Sec27p Sec21p Ret2p Sec28p Ret3p
   2 H2O [cytoplasm] + 2 GTP [cytoplasm] + YOR149C_GPI_G6_M8_GNG_G4_mature [Golgi] => 2 H+ [cytoplasm] + 2 phosphate [cytoplasm] + 2 GDP [cytoplasm] + YOR149C_GPI_G6_M8_GNG_G4_mature_COPI_G1 [cytoplasm]

7489. YOR149C GPI G6 M8 GNG G4 mature GLER COPI uncoating and fission Rer1p Ret2p Cop1p Sec27p Sec21p Bet1p
   YOR149C_GPI_G6_M8_GNG_G4_mature_COPI_G1 [cytoplasm] => YOR149C_mature [endoplasmic reticulum]

7490. YOR149C_GPI_G6_M8_GNG_G4_mature_GLER3_final demand
   YOR149C_mature [endoplasmic reticulum] => YOR149C_folding [endoplasmic reticulum membrane]

7491. r_4322_fwd_complex_formation
   YOR149C_folding [endoplasmic reticulum membrane] => r_4322_fwd_complex [cytoplasm]

7492. r_4322_rvs_complex_formation
   YOR149C_folding [endoplasmic reticulum membrane] => r_4322_rvs_complex [cytoplasm]

7493. r_4708_complex_formation
   YOR149C_folding [endoplasmic reticulum membrane] => r_4708_complex [cytoplasm]

7494. YOR161C_Post_translation_PSTA_sec_BIP_NEFS_complex
   14 H2O [cytoplasm] + 14 ATP [cytoplasm] + YOR161C_translocate_3 [cytoplasm] => 14 H+ [cytoplasm] + 14 phosphate [cytoplasm] + 14 ADP [cytoplasm] + YOR161C [endoplasmic reticulum]

7495. YOR161C_M9_Survaliancecplx formation of misfoled protein_Yos9p_Hrd1p_Hrd3p
   8 Ubiquitin_for_Transfer [cytoplasm] + YOR161C_M9_misf_G5 [endoplasmic reticulum] => 8 Ubiquitin [cytoplasm] + YOR161C_M9_misf_G6 [cytoplasm]

7496. YOR161C M9 ERAD sec Dsk2p Rad23p Png1p Uba1p complex
   YOR161C_M9_misf_G6 [cytoplasm] => 2 N-acetyl-alpha-D-glucosamine 1-phosphate [cytoplasm] + 7 D-mannose [endoplasmic reticulum] + YOR161C_misfolding [cytoplasm]

7497. YOR161C_M8_COPII_common_ERGLA_Sec12p_Sar1p_Sec23p_Sec24p_Erv29p COPII formation
   YOR161C_M8_COP_coated [endoplasmic reticulum] => YOR161C_M8_COP_coated [cytoplasm]

7498. YOR161C_M8_COPII_common_ERGLA_Ypt1p_Uso1p_bug1p_Bet3p_Bet5p_Trs20p_Trs23p_Trs31p_Trs33p COPII fusion
   H2O [cytoplasm] + GTP [cytoplasm] + YOR161C_M8_COP_coated [cytoplasm] => H+ [cytoplasm] + phosphate [cytoplasm] + GDP [cytoplasm] + YOR161C_M8 [Golgi]

7499. YOR161C M8 GNG G4 mature LDSV Arf1p Sec3p Sec5p Sec6p Sec8p Sec10p Sec15p Exo70p Exo84p Sec4p Chc1p Clc1p
   H2O [cytoplasm] + GTP [cytoplasm] + YOR161C_M8_GNG_G4_mature [Golgi] => H+ [cytoplasm] + phosphate [cytoplasm] + GDP [cytoplasm] + YOR161C_folding [cell envelope]

7500. r_1684_2_fwd_complex_formation
   YOR161C_folding [cell envelope] => r_1684_2_fwd_complex [cytoplasm]

7501. r_1684_2_rvs_complex_formation
   YOR161C_folding [cell envelope] => r_1684_2_rvs_complex [cytoplasm]

7502. r_4332_fwd_complex_formation
   YOR161C_folding [cell envelope] => r_4332_fwd_complex [cytoplasm]

7503. r_4332_rvs_complex_formation
   YOR161C_folding [cell envelope] => r_4332_rvs_complex [cytoplasm]

7504. YOR171C_Post_translation_PSTA_sec_BIP_NEFS_complex
   16 H2O [cytoplasm] + 16 ATP [cytoplasm] + YOR171C_translocate_3 [cytoplasm] => 16 H+ [cytoplasm] + 16 phosphate [cytoplasm] + 16 ADP [cytoplasm] + YOR171C [endoplasmic reticulum]

7505. YOR171C_Survaliancecplx formation of misfoled protein_Yos9p_Hrd1p_Hrd3p
   8 Ubiquitin_for_Transfer [cytoplasm] + YOR171C_misf_G5 [endoplasmic reticulum] => 8 Ubiquitin [cytoplasm] + YOR171C_misf_G6 [cytoplasm]

7506. YOR171C_COPII_common_ERGLA_Sec12p_Sar1p_Sec23p_Sec24p_Erv29p COPII formation
   YOR171C_COP_coated [endoplasmic reticulum] => YOR171C_COP_coated [cytoplasm]

7507. YOR171C_COPII_common_ERGLA_Ypt1p_Uso1p_bug1p_Bet3p_Bet5p_Trs20p_Trs23p_Trs31p_Trs33p COPII fusion
   H2O [cytoplasm] + GTP [cytoplasm] + YOR171C_COP_coated [cytoplasm] => H+ [cytoplasm] + phosphate [cytoplasm] + GDP [cytoplasm] + YOR171C [Golgi]

7508. YOR171C mature LDSV Arf1p Sec3p Sec5p Sec6p Sec8p Sec10p Sec15p Exo70p Exo84p Sec4p Chc1p Clc1p
   H2O [cytoplasm] + GTP [cytoplasm] + YOR171C_mature [Golgi] => H+ [cytoplasm] + phosphate [cytoplasm] + GDP [cytoplasm] + YOR171C_folding [cell envelope]

7509. r_1006_2_complex_formation
   YOR171C_folding [cell envelope] => r_1006_2_complex [cytoplasm]

7510. r_1007_2_complex_formation
   YOR171C_folding [cell envelope] => r_1007_2_complex [cytoplasm]

7511. YOR175C_Post_translation_PSTA_sec_BIP_NEFS_complex
   16 H2O [cytoplasm] + 16 ATP [cytoplasm] + YOR175C_translocate_3 [cytoplasm] => 16 H+ [cytoplasm] + 16 phosphate [cytoplasm] + 16 ADP [cytoplasm] + YOR175C [endoplasmic reticulum]

7512. YOR175C_ERADM_sec_Sbh1p_Sss1p_Ssh1p_Cdc48p_Ubx2p_Ufd1p_Npl4p_complex
   8 Ubiquitin_for_Transfer [cytoplasm] + YOR175C_misf_G5 [endoplasmic reticulum] => 8 Ubiquitin [cytoplasm] + YOR175C_misf_G6 [cytoplasm]

7513. YOR175C_COPII_common_ERGLA_Sec12p_Sar1p_Sec23p_Sec24p_Erv29p COPII formation
   YOR175C_COP_coated [endoplasmic reticulum] => YOR175C_COP_coated [cytoplasm]

7514. YOR175C_COPII_common_ERGLA_Ypt1p_Uso1p_bug1p_Bet3p_Bet5p_Trs20p_Trs23p_Trs31p_Trs33p COPII fusion
   H2O [cytoplasm] + GTP [cytoplasm] + YOR175C_COP_coated [cytoplasm] => H+ [cytoplasm] + phosphate [cytoplasm] + GDP [cytoplasm] + YOR175C [Golgi]

7515. YOR175C mature GLER COPI formation Arf1p Gea1p Gea2p Rer1p Erd2p Cop1p Sec26p Sec27p Sec21p Ret2p Sec28p Ret3p
   2 H2O [cytoplasm] + 2 GTP [cytoplasm] + YOR175C_mature [Golgi] => 2 H+ [cytoplasm] + 2 phosphate [cytoplasm] + 2 GDP [cytoplasm] + YOR175C_mature_COPI_G1 [cytoplasm]

7516. YOR175C mature GLER COPI uncoating and fission Rer1p Ret2p Cop1p Sec27p Sec21p Bet1p
   YOR175C_mature_COPI_G1 [cytoplasm] => YOR175C_mature [endoplasmic reticulum]

7517. YOR175C_mature_GLER3_final demand
   YOR175C_mature [endoplasmic reticulum] => YOR175C_folding [endoplasmic reticulum membrane]

7518. r_2332_complex_formation
   YOR175C_folding [endoplasmic reticulum membrane] => r_2332_complex [cytoplasm]

7519. r_2333_2_complex_formation
   YOR175C_folding [endoplasmic reticulum membrane] => r_2333_2_complex [cytoplasm]

7520. r_2334_complex_formation
   YOR175C_folding [endoplasmic reticulum membrane] => r_2334_complex [cytoplasm]

7521. r_2335_2_complex_formation
   YOR175C_folding [endoplasmic reticulum membrane] => r_2335_2_complex [cytoplasm]

7522. r_2336_complex_formation
   YOR175C_folding [endoplasmic reticulum membrane] => r_2336_complex [cytoplasm]

7523. r_2337_2_complex_formation
   YOR175C_folding [endoplasmic reticulum membrane] => r_2337_2_complex [cytoplasm]

7524. r_2338_complex_formation
   YOR175C_folding [endoplasmic reticulum membrane] => r_2338_complex [cytoplasm]

7525. r_2339_2_complex_formation
   YOR175C_folding [endoplasmic reticulum membrane] => r_2339_2_complex [cytoplasm]

7526. Importing YOR176W into m
   YOR176W_peptide [cytoplasm] => YOR176W_peptide [mitochondrion]

7527. export YOR176W subunit from m
   YOR176W_subunit [mitochondrion] => YOR176W_subunit [cytoplasm]

7528. YOR190W Signal peptidase
   H2O [cytoplasm] + YOR190W_translocate_3 [cytoplasm] => YOR190W [endoplasmic reticulum] + YOR190W_sp [endoplasmic reticulum]

7529. YOR190W_export sp to cytosol
   YOR190W_sp [endoplasmic reticulum] => YOR190W_sp [cytoplasm]

7530. YOR190W_M9_Survaliancecplx formation of misfoled protein_Yos9p_Hrd1p_Hrd3p
   8 Ubiquitin_for_Transfer [cytoplasm] + YOR190W_M9_misf_G5 [endoplasmic reticulum] => 8 Ubiquitin [cytoplasm] + YOR190W_M9_misf_G6 [cytoplasm]

7531. YOR190W M9 ERAD sec Dsk2p Rad23p Png1p Uba1p complex
   YOR190W_M9_misf_G6 [cytoplasm] => 2 N-acetyl-alpha-D-glucosamine 1-phosphate [cytoplasm] + 7 D-mannose [endoplasmic reticulum] + YOR190W_misfolding [cytoplasm]

7532. YOR190W_M8_COPII_common_ERGLA_Sec12p_Sar1p_Sec23p_Sec24p_Erv29p COPII formation
   YOR190W_M8_COP_coated [endoplasmic reticulum] => YOR190W_M8_COP_coated [cytoplasm]

7533. YOR190W_M8_COPII_common_ERGLA_Ypt1p_Uso1p_bug1p_Bet3p_Bet5p_Trs20p_Trs23p_Trs31p_Trs33p COPII fusion
   H2O [cytoplasm] + GTP [cytoplasm] + YOR190W_M8_COP_coated [cytoplasm] => H+ [cytoplasm] + phosphate [cytoplasm] + GDP [cytoplasm] + YOR190W_M8 [Golgi]

7534. YOR190W M8 GNG G4 mature HDSVI Arf1p Pep12p Swa2p Chc1p Clc1p Apl4p Apl2p Apm1p Aps1p
   H2O [cytoplasm] + GTP [cytoplasm] + YOR190W_M8_GNG_G4_mature [Golgi] => H+ [cytoplasm] + phosphate [cytoplasm] + GDP [cytoplasm] + YOR190W_M8_GNG_G4_mature [cell envelope]

7535. YOR190W M8 GNG G4 mature HDSVII Vps1p Chc1p Clc1p
   H2O [cytoplasm] + GTP [cytoplasm] + YOR190W_M8_GNG_G4_mature [cell envelope] => H+ [cytoplasm] + phosphate [cytoplasm] + GDP [cytoplasm] + YOR190W_folding [extracellular]

7536. r_0370_5_complex_formation
   YOR190W_folding [extracellular] => r_0370_5_complex [cytoplasm]

7537. YOR192C_Post_translation_PSTA_sec_BIP_NEFS_complex
   15 H2O [cytoplasm] + 15 ATP [cytoplasm] + YOR192C_translocate_3 [cytoplasm] => 15 H+ [cytoplasm] + 15 phosphate [cytoplasm] + 15 ADP [cytoplasm] + YOR192C [endoplasmic reticulum]

7538. YOR192C_Survaliancecplx formation of misfoled protein_Yos9p_Hrd1p_Hrd3p
   8 Ubiquitin_for_Transfer [cytoplasm] + YOR192C_misf_G5 [endoplasmic reticulum] => 8 Ubiquitin [cytoplasm] + YOR192C_misf_G6 [cytoplasm]

7539. YOR192C_COPII_common_ERGLA_Sec12p_Sar1p_Sec23p_Sec24p_Erv29p COPII formation
   YOR192C_COP_coated [endoplasmic reticulum] => YOR192C_COP_coated [cytoplasm]

7540. YOR192C_COPII_common_ERGLA_Ypt1p_Uso1p_bug1p_Bet3p_Bet5p_Trs20p_Trs23p_Trs31p_Trs33p COPII fusion
   H2O [cytoplasm] + GTP [cytoplasm] + YOR192C_COP_coated [cytoplasm] => H+ [cytoplasm] + phosphate [cytoplasm] + GDP [cytoplasm] + YOR192C [Golgi]

7541. YOR192C mature LDSV Arf1p Sec3p Sec5p Sec6p Sec8p Sec10p Sec15p Exo70p Exo84p Sec4p Chc1p Clc1p
   H2O [cytoplasm] + GTP [cytoplasm] + YOR192C_mature [Golgi] => H+ [cytoplasm] + phosphate [cytoplasm] + GDP [cytoplasm] + YOR192C_folding [cell envelope]

7542. r_1270_3_complex_formation
   YOR192C_folding [cell envelope] => r_1270_3_complex [cytoplasm]

7543. Importing YOR196C into m
   YOR196C_peptide [cytoplasm] => YOR196C_peptide [mitochondrion]

7544. export YOR196C subunit from m
   YOR196C_subunit [mitochondrion] => YOR196C_subunit [cytoplasm]

7545. Importing YOR221C into m
   YOR221C_peptide [cytoplasm] => YOR221C_peptide [mitochondrion]

7546. export YOR221C subunit from m
   YOR221C_subunit [mitochondrion] => YOR221C_subunit [cytoplasm]

7547. Importing YOR222W into m
   YOR222W_peptide [cytoplasm] => YOR222W_peptide [mitochondrion]

7548. export YOR222W subunit from m
   YOR222W_subunit [mitochondrion] => YOR222W_subunit [cytoplasm]

7549. Importing YOR226C into m
   YOR226C_peptide [cytoplasm] => YOR226C_peptide [mitochondrion]

7550. export YOR226C subunit from m
   YOR226C_subunit [mitochondrion] => YOR226C_subunit [cytoplasm]

7551. Importing YOR241W into m
   YOR241W_peptide [cytoplasm] => YOR241W_peptide [mitochondrion]

7552. export YOR241W subunit from m
   YOR241W_subunit [mitochondrion] => YOR241W_subunit [cytoplasm]

7553. YOR245C_Post_translation_PSTA_sec_BIP_NEFS_complex
   10 H2O [cytoplasm] + 10 ATP [cytoplasm] + YOR245C_translocate_3 [cytoplasm] => 10 H+ [cytoplasm] + 10 phosphate [cytoplasm] + 10 ADP [cytoplasm] + YOR245C [endoplasmic reticulum]

7554. YOR245C_ERADM_sec_Sbh1p_Sss1p_Ssh1p_Cdc48p_Ubx2p_Ufd1p_Npl4p_complex
   8 Ubiquitin_for_Transfer [cytoplasm] + YOR245C_misf_G5 [endoplasmic reticulum] => 8 Ubiquitin [cytoplasm] + YOR245C_misf_G6 [cytoplasm]

7555. YOR245C_COPII_common_ERGLA_Sec12p_Sar1p_Sec23p_Sec24p_Erv29p COPII formation
   YOR245C_COP_coated [endoplasmic reticulum] => YOR245C_COP_coated [cytoplasm]

7556. YOR245C_COPII_common_ERGLA_Ypt1p_Uso1p_bug1p_Bet3p_Bet5p_Trs20p_Trs23p_Trs31p_Trs33p COPII fusion
   H2O [cytoplasm] + GTP [cytoplasm] + YOR245C_COP_coated [cytoplasm] => H+ [cytoplasm] + phosphate [cytoplasm] + GDP [cytoplasm] + YOR245C [Golgi]

7557. YOR245C mature GLER COPI formation Arf1p Gea1p Gea2p Rer1p Erd2p Cop1p Sec26p Sec27p Sec21p Ret2p Sec28p Ret3p
   2 H2O [cytoplasm] + 2 GTP [cytoplasm] + YOR245C_mature [Golgi] => 2 H+ [cytoplasm] + 2 phosphate [cytoplasm] + 2 GDP [cytoplasm] + YOR245C_mature_COPI_G1 [cytoplasm]

7558. YOR245C mature GLER COPI uncoating and fission Rer1p Ret2p Cop1p Sec27p Sec21p Bet1p
   YOR245C_mature_COPI_G1 [cytoplasm] => YOR245C_mature [endoplasmic reticulum]

7559. YOR245C_mature_GLER3_final demand
   YOR245C_mature [endoplasmic reticulum] => YOR245C_folding [endoplasmic reticulum membrane]

7560. r_2368_3_complex_formation
   YOR245C_folding [endoplasmic reticulum membrane] => r_2368_3_complex [cytoplasm]

7561. r_2369_3_complex_formation
   YOR245C_folding [endoplasmic reticulum membrane] => r_2369_3_complex [cytoplasm]

7562. r_2370_3_complex_formation
   YOR245C_folding [endoplasmic reticulum membrane] => r_2370_3_complex [cytoplasm]

7563. r_2371_3_complex_formation
   YOR245C_folding [endoplasmic reticulum membrane] => r_2371_3_complex [cytoplasm]

7564. r_2372_3_complex_formation
   YOR245C_folding [endoplasmic reticulum membrane] => r_2372_3_complex [cytoplasm]

7565. r_2373_3_complex_formation
   YOR245C_folding [endoplasmic reticulum membrane] => r_2373_3_complex [cytoplasm]

7566. r_2374_3_complex_formation
   YOR245C_folding [endoplasmic reticulum membrane] => r_2374_3_complex [cytoplasm]

7567. r_2375_3_complex_formation
   YOR245C_folding [endoplasmic reticulum membrane] => r_2375_3_complex [cytoplasm]

7568. r_2376_3_complex_formation
   YOR245C_folding [endoplasmic reticulum membrane] => r_2376_3_complex [cytoplasm]

7569. r_2377_3_complex_formation
   YOR245C_folding [endoplasmic reticulum membrane] => r_2377_3_complex [cytoplasm]

7570. r_2378_3_complex_formation
   YOR245C_folding [endoplasmic reticulum membrane] => r_2378_3_complex [cytoplasm]

7571. r_2379_3_complex_formation
   YOR245C_folding [endoplasmic reticulum membrane] => r_2379_3_complex [cytoplasm]

7572. r_2380_3_complex_formation
   YOR245C_folding [endoplasmic reticulum membrane] => r_2380_3_complex [cytoplasm]

7573. r_2381_3_complex_formation
   YOR245C_folding [endoplasmic reticulum membrane] => r_2381_3_complex [cytoplasm]

7574. r_2382_3_complex_formation
   YOR245C_folding [endoplasmic reticulum membrane] => r_2382_3_complex [cytoplasm]

7575. r_2383_3_complex_formation
   YOR245C_folding [endoplasmic reticulum membrane] => r_2383_3_complex [cytoplasm]

7576. r_2384_3_complex_formation
   YOR245C_folding [endoplasmic reticulum membrane] => r_2384_3_complex [cytoplasm]

7577. r_2385_3_complex_formation
   YOR245C_folding [endoplasmic reticulum membrane] => r_2385_3_complex [cytoplasm]

7578. r_2386_3_complex_formation
   YOR245C_folding [endoplasmic reticulum membrane] => r_2386_3_complex [cytoplasm]

7579. r_2387_3_complex_formation
   YOR245C_folding [endoplasmic reticulum membrane] => r_2387_3_complex [cytoplasm]

7580. r_2388_3_complex_formation
   YOR245C_folding [endoplasmic reticulum membrane] => r_2388_3_complex [cytoplasm]

7581. r_2389_3_complex_formation
   YOR245C_folding [endoplasmic reticulum membrane] => r_2389_3_complex [cytoplasm]

7582. r_2390_3_complex_formation
   YOR245C_folding [endoplasmic reticulum membrane] => r_2390_3_complex [cytoplasm]

7583. r_2391_3_complex_formation
   YOR245C_folding [endoplasmic reticulum membrane] => r_2391_3_complex [cytoplasm]

7584. r_2392_3_complex_formation
   YOR245C_folding [endoplasmic reticulum membrane] => r_2392_3_complex [cytoplasm]

7585. r_2393_3_complex_formation
   YOR245C_folding [endoplasmic reticulum membrane] => r_2393_3_complex [cytoplasm]

7586. r_2394_3_complex_formation
   YOR245C_folding [endoplasmic reticulum membrane] => r_2394_3_complex [cytoplasm]

7587. r_2395_3_complex_formation
   YOR245C_folding [endoplasmic reticulum membrane] => r_2395_3_complex [cytoplasm]

7588. r_2396_3_complex_formation
   YOR245C_folding [endoplasmic reticulum membrane] => r_2396_3_complex [cytoplasm]

7589. r_2397_3_complex_formation
   YOR245C_folding [endoplasmic reticulum membrane] => r_2397_3_complex [cytoplasm]

7590. r_2398_3_complex_formation
   YOR245C_folding [endoplasmic reticulum membrane] => r_2398_3_complex [cytoplasm]

7591. r_2399_3_complex_formation
   YOR245C_folding [endoplasmic reticulum membrane] => r_2399_3_complex [cytoplasm]

7592. r_2400_complex_formation
   YOR245C_folding [endoplasmic reticulum membrane] => r_2400_complex [cytoplasm]

7593. r_2401_complex_formation
   YOR245C_folding [endoplasmic reticulum membrane] => r_2401_complex [cytoplasm]

7594. r_2402_complex_formation
   YOR245C_folding [endoplasmic reticulum membrane] => r_2402_complex [cytoplasm]

7595. r_2403_complex_formation
   YOR245C_folding [endoplasmic reticulum membrane] => r_2403_complex [cytoplasm]

7596. r_2404_complex_formation
   YOR245C_folding [endoplasmic reticulum membrane] => r_2404_complex [cytoplasm]

7597. r_2405_complex_formation
   YOR245C_folding [endoplasmic reticulum membrane] => r_2405_complex [cytoplasm]

7598. r_2406_complex_formation
   YOR245C_folding [endoplasmic reticulum membrane] => r_2406_complex [cytoplasm]

7599. r_2407_complex_formation
   YOR245C_folding [endoplasmic reticulum membrane] => r_2407_complex [cytoplasm]

7600. r_2408_complex_formation
   YOR245C_folding [endoplasmic reticulum membrane] => r_2408_complex [cytoplasm]

7601. r_2409_complex_formation
   YOR245C_folding [endoplasmic reticulum membrane] => r_2409_complex [cytoplasm]

7602. r_2410_complex_formation
   YOR245C_folding [endoplasmic reticulum membrane] => r_2410_complex [cytoplasm]

7603. r_2411_complex_formation
   YOR245C_folding [endoplasmic reticulum membrane] => r_2411_complex [cytoplasm]

7604. r_2412_complex_formation
   YOR245C_folding [endoplasmic reticulum membrane] => r_2412_complex [cytoplasm]

7605. r_2413_complex_formation
   YOR245C_folding [endoplasmic reticulum membrane] => r_2413_complex [cytoplasm]

7606. r_2414_complex_formation
   YOR245C_folding [endoplasmic reticulum membrane] => r_2414_complex [cytoplasm]

7607. r_2415_complex_formation
   YOR245C_folding [endoplasmic reticulum membrane] => r_2415_complex [cytoplasm]

7608. r_2416_complex_formation
   YOR245C_folding [endoplasmic reticulum membrane] => r_2416_complex [cytoplasm]

7609. r_2417_complex_formation
   YOR245C_folding [endoplasmic reticulum membrane] => r_2417_complex [cytoplasm]

7610. YOR270C_Post_translation_PSTA_sec_BIP_NEFS_complex
   21 H2O [cytoplasm] + 21 ATP [cytoplasm] + YOR270C_translocate_3 [cytoplasm] => 21 H+ [cytoplasm] + 21 phosphate [cytoplasm] + 21 ADP [cytoplasm] + YOR270C [endoplasmic reticulum]

7611. YOR270C_Survaliancecplx formation of misfoled protein_Yos9p_Hrd1p_Hrd3p
   8 Ubiquitin_for_Transfer [cytoplasm] + YOR270C_misf_G5 [endoplasmic reticulum] => 8 Ubiquitin [cytoplasm] + YOR270C_misf_G6 [cytoplasm]

7612. YOR270C_COPII_common_ERGLA_Sec12p_Sar1p_Sec23p_Sec24p_Erv29p COPII formation
   YOR270C_COP_coated [endoplasmic reticulum] => YOR270C_COP_coated [cytoplasm]

7613. YOR270C_COPII_common_ERGLA_Ypt1p_Uso1p_bug1p_Bet3p_Bet5p_Trs20p_Trs23p_Trs31p_Trs33p COPII fusion
   H2O [cytoplasm] + GTP [cytoplasm] + YOR270C_COP_coated [cytoplasm] => H+ [cytoplasm] + phosphate [cytoplasm] + GDP [cytoplasm] + YOR270C [Golgi]

7614. YOR270C_mature_Direct vacuol transit pathway_Apl6p_Aps3p_Apm3p_Apl5p_Vam3p_Clc1p_Chc1p_Arf1p_Swa2p_Vps1p
   4 H2O [cytoplasm] + 4 GTP [cytoplasm] + YOR270C_mature [Golgi] => 4 H+ [cytoplasm] + 4 phosphate [cytoplasm] + 4 GDP [cytoplasm] + YOR270C_folding [vacuolar membrane]

7615. YOR273C_Post_translation_PSTA_sec_BIP_NEFS_complex
   17 H2O [cytoplasm] + 17 ATP [cytoplasm] + YOR273C_translocate_3 [cytoplasm] => 17 H+ [cytoplasm] + 17 phosphate [cytoplasm] + 17 ADP [cytoplasm] + YOR273C [endoplasmic reticulum]

7616. YOR273C_Survaliancecplx formation of misfoled protein_Yos9p_Hrd1p_Hrd3p
   8 Ubiquitin_for_Transfer [cytoplasm] + YOR273C_misf_G5 [endoplasmic reticulum] => 8 Ubiquitin [cytoplasm] + YOR273C_misf_G6 [cytoplasm]

7617. YOR273C_COPII_common_ERGLA_Sec12p_Sar1p_Sec23p_Sec24p_Erv29p COPII formation
   YOR273C_COP_coated [endoplasmic reticulum] => YOR273C_COP_coated [cytoplasm]

7618. YOR273C_COPII_common_ERGLA_Ypt1p_Uso1p_bug1p_Bet3p_Bet5p_Trs20p_Trs23p_Trs31p_Trs33p COPII fusion
   H2O [cytoplasm] + GTP [cytoplasm] + YOR273C_COP_coated [cytoplasm] => H+ [cytoplasm] + phosphate [cytoplasm] + GDP [cytoplasm] + YOR273C [Golgi]

7619. YOR273C mature LDSV Arf1p Sec3p Sec5p Sec6p Sec8p Sec10p Sec15p Exo70p Exo84p Sec4p Chc1p Clc1p
   H2O [cytoplasm] + GTP [cytoplasm] + YOR273C_mature [Golgi] => H+ [cytoplasm] + phosphate [cytoplasm] + GDP [cytoplasm] + YOR273C_folding [cell envelope]

7620. r_1251_2_fwd_complex_formation
   YOR273C_folding [cell envelope] => r_1251_2_fwd_complex [cytoplasm]

7621. r_1251_2_rvs_complex_formation
   YOR273C_folding [cell envelope] => r_1251_2_rvs_complex [cytoplasm]

7622. r_1252_2_fwd_complex_formation
   YOR273C_folding [cell envelope] => r_1252_2_fwd_complex [cytoplasm]

7623. r_1252_2_rvs_complex_formation
   YOR273C_folding [cell envelope] => r_1252_2_rvs_complex [cytoplasm]

7624. r_1260_5_fwd_complex_formation
   YOR273C_folding [cell envelope] => r_1260_5_fwd_complex [cytoplasm]

7625. r_1260_5_rvs_complex_formation
   YOR273C_folding [cell envelope] => r_1260_5_rvs_complex [cytoplasm]

7626. r_1261_2_fwd_complex_formation
   YOR273C_folding [cell envelope] => r_1261_2_fwd_complex [cytoplasm]

7627. r_1261_2_rvs_complex_formation
   YOR273C_folding [cell envelope] => r_1261_2_rvs_complex [cytoplasm]

7628. r_1262_3_fwd_complex_formation
   YOR273C_folding [cell envelope] => r_1262_3_fwd_complex [cytoplasm]

7629. r_1262_3_rvs_complex_formation
   YOR273C_folding [cell envelope] => r_1262_3_rvs_complex [cytoplasm]

7630. r_1263_3_fwd_complex_formation
   YOR273C_folding [cell envelope] => r_1263_3_fwd_complex [cytoplasm]

7631. r_1263_3_rvs_complex_formation
   YOR273C_folding [cell envelope] => r_1263_3_rvs_complex [cytoplasm]

7632. Importing YOR285W into m
   YOR285W_peptide [cytoplasm] => YOR285W_peptide [mitochondrion]

7633. export YOR285W subunit from m
   YOR285W_subunit [mitochondrion] => YOR285W_subunit [cytoplasm]

7634. Importing YOR286W into m
   YOR286W_peptide [cytoplasm] => YOR286W_peptide [mitochondrion]

7635. export YOR286W subunit from m
   YOR286W_subunit [mitochondrion] => YOR286W_subunit [cytoplasm]

7636. YOR306C_Post_translation_PSTA_sec_BIP_NEFS_complex
   13 H2O [cytoplasm] + 13 ATP [cytoplasm] + YOR306C_translocate_3 [cytoplasm] => 13 H+ [cytoplasm] + 13 phosphate [cytoplasm] + 13 ADP [cytoplasm] + YOR306C [endoplasmic reticulum]

7637. YOR306C_M9_Survaliancecplx formation of misfoled protein_Yos9p_Hrd1p_Hrd3p
   8 Ubiquitin_for_Transfer [cytoplasm] + YOR306C_M9_misf_G5 [endoplasmic reticulum] => 8 Ubiquitin [cytoplasm] + YOR306C_M9_misf_G6 [cytoplasm]

7638. YOR306C M9 ERAD sec Dsk2p Rad23p Png1p Uba1p complex
   YOR306C_M9_misf_G6 [cytoplasm] => 6 N-acetyl-alpha-D-glucosamine 1-phosphate [cytoplasm] + 21 D-mannose [endoplasmic reticulum] + YOR306C_misfolding [cytoplasm]

7639. YOR306C_M8_COPII_common_ERGLA_Sec12p_Sar1p_Sec23p_Sec24p_Erv29p COPII formation
   YOR306C_M8_COP_coated [endoplasmic reticulum] => YOR306C_M8_COP_coated [cytoplasm]

7640. YOR306C_M8_COPII_common_ERGLA_Ypt1p_Uso1p_bug1p_Bet3p_Bet5p_Trs20p_Trs23p_Trs31p_Trs33p COPII fusion
   H2O [cytoplasm] + GTP [cytoplasm] + YOR306C_M8_COP_coated [cytoplasm] => H+ [cytoplasm] + phosphate [cytoplasm] + GDP [cytoplasm] + YOR306C_M8 [Golgi]

7641. YOR306C M8 GNG G4 mature LDSV Arf1p Sec3p Sec5p Sec6p Sec8p Sec10p Sec15p Exo70p Exo84p Sec4p Chc1p Clc1p
   H2O [cytoplasm] + GTP [cytoplasm] + YOR306C_M8_GNG_G4_mature [Golgi] => H+ [cytoplasm] + phosphate [cytoplasm] + GDP [cytoplasm] + YOR306C_folding [cell envelope]

7642. r_2040_complex_formation
   YOR306C_folding [cell envelope] => r_2040_complex [cytoplasm]

7643. YOR311C_Post_translation_PSTA_sec_BIP_NEFS_complex
   7 H2O [cytoplasm] + 7 ATP [cytoplasm] + YOR311C_translocate_3 [cytoplasm] => 7 H+ [cytoplasm] + 7 phosphate [cytoplasm] + 7 ADP [cytoplasm] + YOR311C [endoplasmic reticulum]

7644. YOR311C M9 ERADM sec Sbh1p Sss1p Ssh1p Cdc48p Ubx2p Ufd1p Npl4p complex
   8 Ubiquitin_for_Transfer [cytoplasm] + YOR311C_M9_misf_G5 [endoplasmic reticulum] => 8 Ubiquitin [cytoplasm] + YOR311C_M9_misf_G6 [cytoplasm]

7645. YOR311C M9 ERAD sec Dsk2p Rad23p Png1p Uba1p complex
   YOR311C_M9_misf_G6 [cytoplasm] => 6 N-acetyl-alpha-D-glucosamine 1-phosphate [cytoplasm] + 21 D-mannose [endoplasmic reticulum] + YOR311C_misfolding [cytoplasm]

7646. YOR311C_M8_COPII_common_ERGLA_Sec12p_Sar1p_Sec23p_Sec24p_Erv29p COPII formation
   YOR311C_M8_COP_coated [endoplasmic reticulum] => YOR311C_M8_COP_coated [cytoplasm]

7647. YOR311C_M8_COPII_common_ERGLA_Ypt1p_Uso1p_bug1p_Bet3p_Bet5p_Trs20p_Trs23p_Trs31p_Trs33p COPII fusion
   H2O [cytoplasm] + GTP [cytoplasm] + YOR311C_M8_COP_coated [cytoplasm] => H+ [cytoplasm] + phosphate [cytoplasm] + GDP [cytoplasm] + YOR311C_M8 [Golgi]

7648. YOR311C M8 GNG G4 mature GLER COPI formation Arf1p Gea1p Gea2p Rer1p Erd2p Cop1p Sec26p Sec27p Sec21p Ret2p Sec28p Ret3p
   2 H2O [cytoplasm] + 2 GTP [cytoplasm] + YOR311C_M8_GNG_G4_mature [Golgi] => 2 H+ [cytoplasm] + 2 phosphate [cytoplasm] + 2 GDP [cytoplasm] + YOR311C_M8_GNG_G4_mature_COPI_G1 [cytoplasm]

7649. YOR311C M8 GNG G4 mature GLER COPI uncoating and fission Rer1p Ret2p Cop1p Sec27p Sec21p Bet1p
   YOR311C_M8_GNG_G4_mature_COPI_G1 [cytoplasm] => YOR311C_mature [endoplasmic reticulum]

7650. YOR311C_M8_GNG_G4_mature_GLER3_final demand
   YOR311C_mature [endoplasmic reticulum] => YOR311C_folding [endoplasmic reticulum membrane]

7651. r_2512_complex_formation
   YOR311C_folding [endoplasmic reticulum membrane] => r_2512_complex [cytoplasm]

7652. r_2513_complex_formation
   YOR311C_folding [endoplasmic reticulum membrane] => r_2513_complex [cytoplasm]

7653. r_2514_complex_formation
   YOR311C_folding [endoplasmic reticulum membrane] => r_2514_complex [cytoplasm]

7654. r_2515_complex_formation
   YOR311C_folding [endoplasmic reticulum membrane] => r_2515_complex [cytoplasm]

7655. r_2516_complex_formation
   YOR311C_folding [endoplasmic reticulum membrane] => r_2516_complex [cytoplasm]

7656. r_2517_complex_formation
   YOR311C_folding [endoplasmic reticulum membrane] => r_2517_complex [cytoplasm]

7657. r_2518_complex_formation
   YOR311C_folding [endoplasmic reticulum membrane] => r_2518_complex [cytoplasm]

7658. r_2519_complex_formation
   YOR311C_folding [endoplasmic reticulum membrane] => r_2519_complex [cytoplasm]

7659. Importing YOR316C into m
   YOR316C_peptide [cytoplasm] => YOR316C_peptide [mitochondrion]

7660. export YOR316C subunit from m
   YOR316C_subunit [mitochondrion] => YOR316C_subunit [cytoplasm]

7661. YOR321W_Post_translation_PSTA_sec_BIP_NEFS_complex
   19 H2O [cytoplasm] + 19 ATP [cytoplasm] + YOR321W_translocate_3 [cytoplasm] => 19 H+ [cytoplasm] + 19 phosphate [cytoplasm] + 19 ADP [cytoplasm] + YOR321W [endoplasmic reticulum]

7662. YOR321W M9 ERADM sec Sbh1p Sss1p Ssh1p Cdc48p Ubx2p Ufd1p Npl4p complex
   8 Ubiquitin_for_Transfer [cytoplasm] + YOR321W_M9_misf_G5 [endoplasmic reticulum] => 8 Ubiquitin [cytoplasm] + YOR321W_M9_misf_G6 [cytoplasm]

7663. YOR321W M9 ERAD sec Dsk2p Rad23p Png1p Uba1p complex
   YOR321W_M9_misf_G6 [cytoplasm] => 6 N-acetyl-alpha-D-glucosamine 1-phosphate [cytoplasm] + 21 D-mannose [endoplasmic reticulum] + YOR321W_misfolding [cytoplasm]

7664. YOR321W_M8_COPII_common_ERGLA_Sec12p_Sar1p_Sec23p_Sec24p_Erv29p COPII formation
   YOR321W_M8_COP_coated [endoplasmic reticulum] => YOR321W_M8_COP_coated [cytoplasm]

7665. YOR321W_M8_COPII_common_ERGLA_Ypt1p_Uso1p_bug1p_Bet3p_Bet5p_Trs20p_Trs23p_Trs31p_Trs33p COPII fusion
   H2O [cytoplasm] + GTP [cytoplasm] + YOR321W_M8_COP_coated [cytoplasm] => H+ [cytoplasm] + phosphate [cytoplasm] + GDP [cytoplasm] + YOR321W_M8 [Golgi]

7666. YOR321W M8 GNG G4 mature GLER COPI formation Arf1p Gea1p Gea2p Rer1p Erd2p Cop1p Sec26p Sec27p Sec21p Ret2p Sec28p Ret3p
   2 H2O [cytoplasm] + 2 GTP [cytoplasm] + YOR321W_M8_GNG_G4_mature [Golgi] => 2 H+ [cytoplasm] + 2 phosphate [cytoplasm] + 2 GDP [cytoplasm] + YOR321W_M8_GNG_G4_mature_COPI_G1 [cytoplasm]

7667. YOR321W M8 GNG G4 mature GLER COPI uncoating and fission Rer1p Ret2p Cop1p Sec27p Sec21p Bet1p
   YOR321W_M8_GNG_G4_mature_COPI_G1 [cytoplasm] => YOR321W_mature [endoplasmic reticulum]

7668. YOR321W_M8_GNG_G4_mature_GLER3_final demand
   YOR321W_mature [endoplasmic reticulum] => YOR321W_folding [endoplasmic reticulum membrane]

7669. r_0362_4_complex_formation
   YOR321W_folding [endoplasmic reticulum membrane] => r_0362_4_complex [cytoplasm]

7670. Importing YOR323C into n
   YOR323C_peptide [cytoplasm] => YOR323C_peptide [nucleus]

7671. export YOR323C subunit from n
   YOR323C_subunit [nucleus] => YOR323C_subunit [cytoplasm]

7672. YOR332W_Post_translation_PSTA_sec_BIP_NEFS_complex
   6 H2O [cytoplasm] + 6 ATP [cytoplasm] + YOR332W_translocate_3 [cytoplasm] => 6 H+ [cytoplasm] + 6 phosphate [cytoplasm] + 6 ADP [cytoplasm] + YOR332W [endoplasmic reticulum]

7673. YOR332W_Survaliancecplx formation of misfoled protein_Yos9p_Hrd1p_Hrd3p
   8 Ubiquitin_for_Transfer [cytoplasm] + YOR332W_misf_G5 [endoplasmic reticulum] => 8 Ubiquitin [cytoplasm] + YOR332W_misf_G6 [cytoplasm]

7674. YOR332W_COPII_common_ERGLA_Sec12p_Sar1p_Sec23p_Sec24p_Erv29p COPII formation
   YOR332W_COP_coated [endoplasmic reticulum] => YOR332W_COP_coated [cytoplasm]

7675. YOR332W_COPII_common_ERGLA_Ypt1p_Uso1p_bug1p_Bet3p_Bet5p_Trs20p_Trs23p_Trs31p_Trs33p COPII fusion
   H2O [cytoplasm] + GTP [cytoplasm] + YOR332W_COP_coated [cytoplasm] => H+ [cytoplasm] + phosphate [cytoplasm] + GDP [cytoplasm] + YOR332W [Golgi]

7676. YOR332W_mature_Direct vacuol transit pathway_Apl6p_Aps3p_Apm3p_Apl5p_Vam3p_Clc1p_Chc1p_Arf1p_Swa2p_Vps1p
   4 H2O [cytoplasm] + 4 GTP [cytoplasm] + YOR332W_mature [Golgi] => 4 H+ [cytoplasm] + 4 phosphate [cytoplasm] + 4 GDP [cytoplasm] + YOR332W_folding [vacuolar membrane]

7677. Importing YOR334W into m
   YOR334W_peptide [cytoplasm] => YOR334W_peptide [mitochondrion]

7678. export YOR334W subunit from m
   YOR334W_subunit [mitochondrion] => YOR334W_subunit [cytoplasm]

7679. YOR348C_Post_translation_PSTA_sec_BIP_NEFS_complex
   16 H2O [cytoplasm] + 16 ATP [cytoplasm] + YOR348C_translocate_3 [cytoplasm] => 16 H+ [cytoplasm] + 16 phosphate [cytoplasm] + 16 ADP [cytoplasm] + YOR348C [endoplasmic reticulum]

7680. YOR348C_M9_Survaliancecplx formation of misfoled protein_Yos9p_Hrd1p_Hrd3p
   8 Ubiquitin_for_Transfer [cytoplasm] + YOR348C_M9_misf_G5 [endoplasmic reticulum] => 8 Ubiquitin [cytoplasm] + YOR348C_M9_misf_G6 [cytoplasm]

7681. YOR348C M9 ERAD sec Dsk2p Rad23p Png1p Uba1p complex
   YOR348C_M9_misf_G6 [cytoplasm] => 4 N-acetyl-alpha-D-glucosamine 1-phosphate [cytoplasm] + 14 D-mannose [endoplasmic reticulum] + YOR348C_misfolding [cytoplasm]

7682. YOR348C_M8_COPII_common_ERGLA_Sec12p_Sar1p_Sec23p_Sec24p_Erv29p COPII formation
   YOR348C_M8_COP_coated [endoplasmic reticulum] => YOR348C_M8_COP_coated [cytoplasm]

7683. YOR348C_M8_COPII_common_ERGLA_Ypt1p_Uso1p_bug1p_Bet3p_Bet5p_Trs20p_Trs23p_Trs31p_Trs33p COPII fusion
   H2O [cytoplasm] + GTP [cytoplasm] + YOR348C_M8_COP_coated [cytoplasm] => H+ [cytoplasm] + phosphate [cytoplasm] + GDP [cytoplasm] + YOR348C_M8 [Golgi]

7684. YOR348C M8 GNG G4 mature LDSV Arf1p Sec3p Sec5p Sec6p Sec8p Sec10p Sec15p Exo70p Exo84p Sec4p Chc1p Clc1p
   H2O [cytoplasm] + GTP [cytoplasm] + YOR348C_M8_GNG_G4_mature [Golgi] => H+ [cytoplasm] + phosphate [cytoplasm] + GDP [cytoplasm] + YOR348C_folding [cell envelope]

7685. r_1101_2_complex_formation
   YOR348C_folding [cell envelope] => r_1101_2_complex [cytoplasm]

Subsystem: Transport